One subsystem of Leptolyngbya_sp.O-77 (paromita98/RECONSTRUCTION-OF-GENOME-SCALE-METABOLIC-MODEL), a genome-scale metabolic model of an organism or community that the file does not name: 7 reactions and 3 genes.

1. ATP:sulfate adenylyltransferase, EC 2.7.7.4
   ATP + Sulfate <=> PPi + APS  (cytosol)
   Genes: NZ_AP017367_1_2486710_2485592

2. ATP:adenylylsulfate 3'-phosphotransferase, EC 2.7.1.25
   ATP + APS => H+ + ADP + 3-phosphoadenylylsulfate  (cytosol)
   Genes: NZ_AP017367_1_4085444_4084917

3. adenosine 3',5'-bisphosphate,sulfite:oxidized-thioredoxin oxidoreductase (3'-phosphoadenosine-5'-phosphosulfate -forming), EC 1.8.4.8
   3-phosphoadenylylsulfate + trdrd => H+ + Adenosine 3-5-bisphosphate + Sulfite + trdox  (cytosol)

4. sulphite reductase, EC 1.8.7.1
   6 H+ + Sulfite + 6 Reducedferredoxin => 3 H2O + H2S + 6 Oxidizedferredoxin  (cytosol)
   Genes: NZ_AP017367_1_4679309_4680832

5. phosphoadenylyl-sulfate reductase (glutaredoxin), EC 1.8.4.8
   3-phosphoadenylylsulfate + glutaredoxin (reduced) => H+ + Adenosine 3-5-bisphosphate + Sulfite + glutaredoxin (oxidized)  (cytosol)

6. ATP:selenate adenylyltransferase, EC 2.7.7.4
   ATP + Selenate => PPi + H+ + Adenylylselenate  (cytosol)
   Genes: NZ_AP017367_1_2486710_2485592

7. ATP:adenylylsulfate 3'-phosphotransferase, EC 2.7.1.25
   ATP + Adenylylselenate => H+ + ADP + 3'-Phosphoadenylylselenate  (cytosol)
   Genes: NZ_AP017367_1_4085444_4084917

Genes: NZ_AP017367_1_4085444_4084917, NZ_AP017367_1_2486710_2485592, NZ_AP017367_1_4679309_4680832

Subsystem: PWY1ZNC-1